The Consensus Genome-Scale Metabolic Model of Yeast (SysBioChalmers/MESBcourse): Glycerophospholipid metabolism (part 1 of 5)
Organism: an organism or community that the file does not name
572 reactions and 41 genes.

1. ethanolamine kinase, EC 2.7.1.32, 2.7.1.82
   ATP + ethanolamine → ADP + H+ + O-phosphoethanolamine  (cytoplasm)
   Genes: COBRAProtein175 or COBRAProtein600
   Evidence: PMID 9506987

2. phosphoethanolamine cytidyltransferase, EC 2.7.7.14
   CTP + H+ + O-phosphoethanolamine → CDP-ethanolamine + diphosphate  (cytoplasm)
   Genes: COBRAProtein335

3. glycerol-3-phosphate dehydrogenase (NAD), EC 1.1.1.8
   dihydroxyacetone phosphate + H+ + NADH → glycerol 3-phosphate + NAD  (cytoplasm)
   Genes: COBRAProtein126 or COBRAProtein770
   Evidence: PMID 8196651

4. glycerophosphodiester phosphodiesterase (glycerophosphocholine), EC 3.1.4.46
   H2O + sn-glycero-3-phosphocholine → choline + glycerol 3-phosphate + H+  (cytoplasm)
   Genes: COBRAProtein857
   Evidence: PMID 16141200

5. choline kinase, EC 2.7.1.32
   ATP + choline → ADP + choline phosphate + H+  (cytoplasm)
   Genes: COBRAProtein600
   Evidence: PMID 10329685

6. choline phosphate cytididyltransferase, EC 2.7.7.15
   choline phosphate + CTP + H+ → CDP-choline + diphosphate  (cytoplasm)
   Genes: COBRAProtein366

7. glycerol-3-phosphate acyltransferase (16:0), ER membrane, EC 2.3.1.15, 2.3.1.42
   palmitoyl-CoA + glycerol 3-phosphate → CoA + 1-acyl-sn-glycerol 3-phosphate (16:0)  (endoplasmic reticulum membrane)
   Genes: COBRAProtein19 or COBRAProtein565
   Evidence: PMID 22345606

8. 1-acyl-sn-glycerol-3-phosphate acyltransferase (1-16:0, 2-16:1), ER membrane, EC 2.3.1.23, 2.3.1.51
   palmitoleoyl-CoA(4-) + 1-acyl-sn-glycerol 3-phosphate (16:0) → CoA + phosphatidate (1-16:0, 2-16:1)  (endoplasmic reticulum membrane)
   Genes: COBRAProtein811
   Evidence: PMID 22345606

9. PA phosphatase (1-16:0, 2-16:1), ER membrane, EC 3.1.3.4
   H2O + phosphatidate (1-16:0, 2-16:1) → phosphate + diglyceride (1-16:0, 2-16:1)  (endoplasmic reticulum membrane)
   Genes: COBRAProtein686
   Evidence: PMID 22345606

10. DAG kinase (1-16:0, 2-16:1), ER membrane, EC 2.7.1.174
   diglyceride (1-16:0, 2-16:1) + CTP → H+ + phosphatidate (1-16:0, 2-16:1) + CDP  (endoplasmic reticulum membrane)
   Genes: COBRAProtein828
   Evidence: PMID 22345606

11. CDP-diacylglycerol synthase (1-16:0, 2-16:1), ER membrane, EC 2.7.7.41
   H+ + phosphatidate (1-16:0, 2-16:1) + CTP ⇌ diphosphate + CDP-diacylglycerol (1-16:0, 2-16:1)  (endoplasmic reticulum membrane)
   Genes: COBRAProtein43
   Evidence: PMID 22345606

12. PS synthase (1-16:0, 2-16:1), ER membrane, EC 2.7.8.8
   CDP-diacylglycerol (1-16:0, 2-16:1) + L-serine → H+ + CMP + phosphatidyl-L-serine (1-16:0, 2-16:1)  (endoplasmic reticulum membrane)
   Genes: COBRAProtein260
   Evidence: PMID 22345606

13. PI synthase (1-16:0, 2-16:1), ER membrane, EC 2.7.8.11
   CDP-diacylglycerol (1-16:0, 2-16:1) + myo-inositol → H+ + CMP + 1-phosphatidyl-1D-myo-inositol (1-16:0, 2-16:1)  (endoplasmic reticulum membrane)
   Genes: COBRAProtein896
   Evidence: PMID 22345606

14. ethanolaminephosphotransferase (1-16:0, 2-16:1), ER membrane, EC 2.7.8.1, 2.7.8.2
   diglyceride (1-16:0, 2-16:1) + CDP-ethanolamine → H+ + CMP + phosphatidylethanolamine (1-16:0, 2-16:1)  (endoplasmic reticulum membrane)
   Genes: COBRAProtein418
   Evidence: PMID 22345606

15. PE methyltransferase (1-16:0, 2-16:1), ER membrane, EC 2.1.1.17, 2.1.1.71
   phosphatidylethanolamine (1-16:0, 2-16:1) + S-adenosyl-L-methionine → H+ + S-adenosyl-L-homocysteine + phosphatidyl-N-methylethanolamine (1-16:0, 2-16:1)  (endoplasmic reticulum membrane)
   Genes: COBRAProtein354 or COBRAProtein499
   Evidence: PMID 22345606

16. phosphatidyl-N-methylethanolamine methyltransferase (1-16:0, 2-16:1), ER membrane, EC 2.1.1.17, 2.1.1.71
   S-adenosyl-L-methionine + phosphatidyl-N-methylethanolamine (1-16:0, 2-16:1) → H+ + S-adenosyl-L-homocysteine + phosphatidyl-N,N-dimethylethanolamine (1-16:0, 2-16:1)  (endoplasmic reticulum membrane)
   Genes: COBRAProtein499
   Evidence: PMID 22345606

17. phosphatidyl-N,N-dimethylethanolamine methyltransferase (1-16:0, 2-16:1), ER membrane, EC 2.1.1.17, 2.1.1.71
   S-adenosyl-L-methionine + phosphatidyl-N,N-dimethylethanolamine (1-16:0, 2-16:1) → H+ + S-adenosyl-L-homocysteine + phosphatidylcholine (1-16:0, 2-16:1)  (endoplasmic reticulum membrane)
   Genes: COBRAProtein499
   Evidence: PMID 22345606

18. PC phospholipase B (1-16:0, 2-16:1), ER membrane, EC 3.1.1.5
   H2O + phosphatidylcholine (1-16:0, 2-16:1) → H+ + palmitoleate + 1-acylglycerophosphocholine (16:0)  (endoplasmic reticulum membrane)
   Genes: COBRAProtein656
   Evidence: PMID 22345606

19. LPC phospholipase B (16:0), ER membrane, EC 3.1.1.5
   H2O + 1-acylglycerophosphocholine (16:0) → H+ + palmitate + sn-glycero-3-phosphocholine  (endoplasmic reticulum membrane)
   Genes: COBRAProtein656
   Evidence: PMID 22345606

20. cholinephosphotransferase (1-16:0, 2-16:1), ER membrane, EC 2.7.8.1, 2.7.8.2
   diglyceride (1-16:0, 2-16:1) + CDP-choline → H+ + CMP + phosphatidylcholine (1-16:0, 2-16:1)  (endoplasmic reticulum membrane)
   Genes: COBRAProtein418 or COBRAProtein729
   Evidence: PMID 22345606

21. 1-acyl-sn-glycerol-3-phosphate acyltransferase (1-16:0, 2-18:1), ER membrane, EC 2.3.1.23, 2.3.1.51
   oleoyl-CoA + 1-acyl-sn-glycerol 3-phosphate (16:0) → CoA + phosphatidate (1-16:0, 2-18:1)  (endoplasmic reticulum membrane)
   Genes: COBRAProtein129 or COBRAProtein811
   Evidence: PMID 22345606

22. PA phosphatase (1-16:0, 2-18:1), ER membrane, EC 3.1.3.4
   H2O + phosphatidate (1-16:0, 2-18:1) → phosphate + diglyceride (1-16:0, 2-18:1)  (endoplasmic reticulum membrane)
   Genes: COBRAProtein686
   Evidence: PMID 22345606

23. DAG kinase (1-16:0, 2-18:1), ER membrane, EC 2.7.1.174
   diglyceride (1-16:0, 2-18:1) + CTP → H+ + phosphatidate (1-16:0, 2-18:1) + CDP  (endoplasmic reticulum membrane)
   Genes: COBRAProtein828
   Evidence: PMID 22345606

24. CDP-diacylglycerol synthase (1-16:0, 2-18:1), ER membrane, EC 2.7.7.41
   H+ + phosphatidate (1-16:0, 2-18:1) + CTP ⇌ diphosphate + CDP-diacylglycerol (1-16:0, 2-18:1)  (endoplasmic reticulum membrane)
   Genes: COBRAProtein43
   Evidence: PMID 22345606

25. PS synthase (1-16:0, 2-18:1), ER membrane, EC 2.7.8.8
   CDP-diacylglycerol (1-16:0, 2-18:1) + L-serine → H+ + CMP + phosphatidyl-L-serine (1-16:0, 2-18:1)  (endoplasmic reticulum membrane)
   Genes: COBRAProtein260
   Evidence: PMID 22345606

26. PI synthase (1-16:0, 2-18:1), ER membrane, EC 2.7.8.11
   CDP-diacylglycerol (1-16:0, 2-18:1) + myo-inositol → H+ + CMP + 1-phosphatidyl-1D-myo-inositol (1-16:0, 2-18:1)  (endoplasmic reticulum membrane)
   Genes: COBRAProtein896
   Evidence: PMID 22345606

27. ethanolaminephosphotransferase (1-16:0, 2-18:1), ER membrane, EC 2.7.8.1, 2.7.8.2
   diglyceride (1-16:0, 2-18:1) + CDP-ethanolamine → H+ + CMP + phosphatidylethanolamine (1-16:0, 2-18:1)  (endoplasmic reticulum membrane)
   Genes: COBRAProtein418
   Evidence: PMID 22345606

28. PE methyltransferase (1-16:0, 2-18:1), ER membrane, EC 2.1.1.17, 2.1.1.71
   S-adenosyl-L-methionine + phosphatidylethanolamine (1-16:0, 2-18:1) → H+ + S-adenosyl-L-homocysteine + phosphatidyl-N-methylethanolamine (1-16:0, 2-18:1)  (endoplasmic reticulum membrane)
   Genes: COBRAProtein354 or COBRAProtein499
   Evidence: PMID 22345606

29. phosphatidyl-N-methylethanolamine methyltransferase (1-16:0, 2-18:1), ER membrane, EC 2.1.1.17, 2.1.1.71
   S-adenosyl-L-methionine + phosphatidyl-N-methylethanolamine (1-16:0, 2-18:1) → H+ + S-adenosyl-L-homocysteine + phosphatidyl-N,N-dimethylethanolamine (1-16:0, 2-18:1)  (endoplasmic reticulum membrane)
   Genes: COBRAProtein499
   Evidence: PMID 22345606

30. phosphatidyl-N,N-dimethylethanolamine methyltransferase (1-16:0, 2-18:1), ER membrane, EC 2.1.1.17, 2.1.1.71
   S-adenosyl-L-methionine + phosphatidyl-N,N-dimethylethanolamine (1-16:0, 2-18:1) → H+ + S-adenosyl-L-homocysteine + phosphatidylcholine (1-16:0, 2-18:1)  (endoplasmic reticulum membrane)
   Genes: COBRAProtein499
   Evidence: PMID 22345606

31. PC phospholipase B (1-16:0, 2-18:1), ER membrane, EC 3.1.1.5
   H2O + phosphatidylcholine (1-16:0, 2-18:1) → H+ + oleate + 1-acylglycerophosphocholine (16:0)  (endoplasmic reticulum membrane)
   Genes: COBRAProtein656
   Evidence: PMID 22345606

32. cholinephosphotransferase (1-16:0, 2-18:1), ER membrane, EC 2.7.8.1, 2.7.8.2
   diglyceride (1-16:0, 2-18:1) + CDP-choline → H+ + CMP + phosphatidylcholine (1-16:0, 2-18:1)  (endoplasmic reticulum membrane)
   Genes: COBRAProtein418 or COBRAProtein729
   Evidence: PMID 22345606

33. glycerol-3-phosphate acyltransferase (16:1), ER membrane, EC 2.3.1.15, 2.3.1.42
   palmitoleoyl-CoA(4-) + glycerol 3-phosphate → CoA + 1-acyl-sn-glycerol 3-phosphate (16:1)  (endoplasmic reticulum membrane)
   Genes: COBRAProtein19 or COBRAProtein565
   Evidence: PMID 22345606

34. 1-acyl-sn-glycerol-3-phosphate acyltransferase (1-16:1, 2-16:1), ER membrane, EC 2.3.1.23, 2.3.1.51
   palmitoleoyl-CoA(4-) + 1-acyl-sn-glycerol 3-phosphate (16:1) → CoA + phosphatidate (1-16:1, 2-16:1)  (endoplasmic reticulum membrane)
   Genes: COBRAProtein811
   Evidence: PMID 22345606

35. PA phosphatase (1-16:1, 2-16:1), ER membrane, EC 3.1.3.4
   H2O + phosphatidate (1-16:1, 2-16:1) → phosphate + diglyceride (1-16:1, 2-16:1)  (endoplasmic reticulum membrane)
   Genes: COBRAProtein686
   Evidence: PMID 22345606

36. DAG kinase (1-16:1, 2-16:1), ER membrane, EC 2.7.1.174
   diglyceride (1-16:1, 2-16:1) + CTP → H+ + phosphatidate (1-16:1, 2-16:1) + CDP  (endoplasmic reticulum membrane)
   Genes: COBRAProtein828
   Evidence: PMID 22345606

37. CDP-diacylglycerol synthase (1-16:1, 2-16:1), ER membrane, EC 2.7.7.41
   H+ + phosphatidate (1-16:1, 2-16:1) + CTP ⇌ diphosphate + CDP-diacylglycerol (1-16:1, 2-16:1)  (endoplasmic reticulum membrane)
   Genes: COBRAProtein43
   Evidence: PMID 22345606

38. PS synthase (1-16:1, 2-16:1), ER membrane, EC 2.7.8.8
   CDP-diacylglycerol (1-16:1, 2-16:1) + L-serine → H+ + CMP + phosphatidyl-L-serine (1-16:1, 2-16:1)  (endoplasmic reticulum membrane)
   Genes: COBRAProtein260
   Evidence: PMID 22345606

39. PI synthase (1-16:1, 2-16:1), ER membrane, EC 2.7.8.11
   CDP-diacylglycerol (1-16:1, 2-16:1) + myo-inositol → H+ + CMP + 1-phosphatidyl-1D-myo-inositol (1-16:1, 2-16:1)  (endoplasmic reticulum membrane)
   Genes: COBRAProtein896
   Evidence: PMID 22345606

40. ethanolaminephosphotransferase (1-16:1, 2-16:1), ER membrane, EC 2.7.8.1, 2.7.8.2
   diglyceride (1-16:1, 2-16:1) + CDP-ethanolamine → H+ + CMP + phosphatidylethanolamine (1-16:1, 2-16:1)  (endoplasmic reticulum membrane)
   Genes: COBRAProtein418
   Evidence: PMID 22345606

41. PE methyltransferase (1-16:1, 2-16:1), ER membrane, EC 2.1.1.17, 2.1.1.71
   S-adenosyl-L-methionine + phosphatidylethanolamine (1-16:1, 2-16:1) → H+ + S-adenosyl-L-homocysteine + phosphatidyl-N-methylethanolamine (1-16:1, 2-16:1)  (endoplasmic reticulum membrane)
   Genes: COBRAProtein354 or COBRAProtein499
   Evidence: PMID 22345606

42. phosphatidyl-N-methylethanolamine methyltransferase (1-16:1, 2-16:1), ER membrane, EC 2.1.1.17, 2.1.1.71
   S-adenosyl-L-methionine + phosphatidyl-N-methylethanolamine (1-16:1, 2-16:1) → H+ + S-adenosyl-L-homocysteine + phosphatidyl-N,N-dimethylethanolamine (1-16:1, 2-16:1)  (endoplasmic reticulum membrane)
   Genes: COBRAProtein499
   Evidence: PMID 22345606

43. phosphatidyl-N,N-dimethylethanolamine methyltransferase (1-16:1, 2-16:1), ER membrane, EC 2.1.1.17, 2.1.1.71
   S-adenosyl-L-methionine + phosphatidyl-N,N-dimethylethanolamine (1-16:1, 2-16:1) → H+ + S-adenosyl-L-homocysteine + phosphatidylcholine (1-16:1, 2-16:1)  (endoplasmic reticulum membrane)
   Genes: COBRAProtein499
   Evidence: PMID 22345606

44. PC phospholipase B (1-16:1, 2-16:1), ER membrane, EC 3.1.1.5
   H2O + phosphatidylcholine (1-16:1, 2-16:1) → H+ + palmitoleate + 1-acylglycerophosphocholine (16:1)  (endoplasmic reticulum membrane)
   Genes: COBRAProtein656
   Evidence: PMID 22345606

45. LPC phospholipase B (16:1), ER membrane, EC 3.1.1.5
   H2O + 1-acylglycerophosphocholine (16:1) → H+ + palmitoleate + sn-glycero-3-phosphocholine  (endoplasmic reticulum membrane)
   Genes: COBRAProtein656
   Evidence: PMID 22345606

46. cholinephosphotransferase (1-16:1, 2-16:1), ER membrane, EC 2.7.8.1, 2.7.8.2
   diglyceride (1-16:1, 2-16:1) + CDP-choline → H+ + CMP + phosphatidylcholine (1-16:1, 2-16:1)  (endoplasmic reticulum membrane)
   Genes: COBRAProtein418 or COBRAProtein729
   Evidence: PMID 22345606

47. 1-acyl-sn-glycerol-3-phosphate acyltransferase (1-16:1, 2-18:1), ER membrane, EC 2.3.1.23, 2.3.1.51
   oleoyl-CoA + 1-acyl-sn-glycerol 3-phosphate (16:1) → CoA + phosphatidate (1-16:1, 2-18:1)  (endoplasmic reticulum membrane)
   Genes: COBRAProtein129 or COBRAProtein811
   Evidence: PMID 22345606

48. PA phosphatase (1-16:1, 2-18:1), ER membrane, EC 3.1.3.4
   H2O + phosphatidate (1-16:1, 2-18:1) → phosphate + diglyceride (1-16:1, 2-18:1)  (endoplasmic reticulum membrane)
   Genes: COBRAProtein686
   Evidence: PMID 22345606

49. DAG kinase (1-16:1, 2-18:1), ER membrane, EC 2.7.1.174
   diglyceride (1-16:1, 2-18:1) + CTP → H+ + phosphatidate (1-16:1, 2-18:1) + CDP  (endoplasmic reticulum membrane)
   Genes: COBRAProtein828
   Evidence: PMID 22345606

50. CDP-diacylglycerol synthase (1-16:1, 2-18:1), ER membrane, EC 2.7.7.41
   H+ + phosphatidate (1-16:1, 2-18:1) + CTP ⇌ diphosphate + CDP-diacylglycerol (1-16:1, 2-18:1)  (endoplasmic reticulum membrane)
   Genes: COBRAProtein43
   Evidence: PMID 22345606

51. PS synthase (1-16:1, 2-18:1), ER membrane, EC 2.7.8.8
   CDP-diacylglycerol (1-16:1, 2-18:1) + L-serine → H+ + CMP + phosphatidyl-L-serine (1-16:1, 2-18:1)  (endoplasmic reticulum membrane)
   Genes: COBRAProtein260
   Evidence: PMID 22345606

52. PI synthase (1-16:1, 2-18:1), ER membrane, EC 2.7.8.11
   CDP-diacylglycerol (1-16:1, 2-18:1) + myo-inositol → H+ + CMP + 1-phosphatidyl-1D-myo-inositol (1-16:1, 2-18:1)  (endoplasmic reticulum membrane)
   Genes: COBRAProtein896
   Evidence: PMID 22345606

53. ethanolaminephosphotransferase (1-16:1, 2-18:1), ER membrane, EC 2.7.8.1, 2.7.8.2
   diglyceride (1-16:1, 2-18:1) + CDP-ethanolamine → H+ + CMP + phosphatidylethanolamine (1-16:1, 2-18:1)  (endoplasmic reticulum membrane)
   Genes: COBRAProtein418
   Evidence: PMID 22345606

54. PE methyltransferase (1-16:1, 2-18:1), ER membrane, EC 2.1.1.17, 2.1.1.71
   S-adenosyl-L-methionine + phosphatidylethanolamine (1-16:1, 2-18:1) → H+ + S-adenosyl-L-homocysteine + phosphatidyl-N-methylethanolamine (1-16:1, 2-18:1)  (endoplasmic reticulum membrane)
   Genes: COBRAProtein354 or COBRAProtein499
   Evidence: PMID 22345606

55. phosphatidyl-N-methylethanolamine methyltransferase (1-16:1, 2-18:1), ER membrane, EC 2.1.1.17, 2.1.1.71
   S-adenosyl-L-methionine + phosphatidyl-N-methylethanolamine (1-16:1, 2-18:1) → H+ + S-adenosyl-L-homocysteine + phosphatidyl-N,N-dimethylethanolamine (1-16:1, 2-18:1)  (endoplasmic reticulum membrane)
   Genes: COBRAProtein499
   Evidence: PMID 22345606

56. phosphatidyl-N,N-dimethylethanolamine methyltransferase (1-16:1, 2-18:1), ER membrane, EC 2.1.1.17, 2.1.1.71
   S-adenosyl-L-methionine + phosphatidyl-N,N-dimethylethanolamine (1-16:1, 2-18:1) → H+ + S-adenosyl-L-homocysteine + phosphatidylcholine (1-16:1, 2-18:1)  (endoplasmic reticulum membrane)
   Genes: COBRAProtein499
   Evidence: PMID 22345606

57. PC phospholipase B (1-16:1, 2-18:1), ER membrane, EC 3.1.1.5
   H2O + phosphatidylcholine (1-16:1, 2-18:1) → H+ + oleate + 1-acylglycerophosphocholine (16:1)  (endoplasmic reticulum membrane)
   Genes: COBRAProtein656
   Evidence: PMID 22345606

58. cholinephosphotransferase (1-16:1, 2-18:1), ER membrane, EC 2.7.8.1, 2.7.8.2
   diglyceride (1-16:1, 2-18:1) + CDP-choline → H+ + CMP + phosphatidylcholine (1-16:1, 2-18:1)  (endoplasmic reticulum membrane)
   Genes: COBRAProtein418 or COBRAProtein729
   Evidence: PMID 22345606

59. glycerol-3-phosphate acyltransferase (18:0), ER membrane, EC 2.3.1.15, 2.3.1.42
   stearoyl-CoA + glycerol 3-phosphate → CoA + 1-acyl-sn-glycerol 3-phosphate (18:0)  (endoplasmic reticulum membrane)
   Genes: COBRAProtein565
   Evidence: PMID 22345606

60. 1-acyl-sn-glycerol-3-phosphate acyltransferase (1-18:0, 2-16:1), ER membrane, EC 2.3.1.23, 2.3.1.51
   palmitoleoyl-CoA(4-) + 1-acyl-sn-glycerol 3-phosphate (18:0) → CoA + phosphatidate (1-18:0, 2-16:1)  (endoplasmic reticulum membrane)
   Genes: COBRAProtein811
   Evidence: PMID 22345606

61. PA phosphatase (1-18:0, 2-16:1), ER membrane, EC 3.1.3.4
   H2O + phosphatidate (1-18:0, 2-16:1) → phosphate + diglyceride (1-18:0, 2-16:1)  (endoplasmic reticulum membrane)
   Genes: COBRAProtein686
   Evidence: PMID 22345606

62. DAG kinase (1-18:0, 2-16:1), ER membrane, EC 2.7.1.174
   diglyceride (1-18:0, 2-16:1) + CTP → H+ + phosphatidate (1-18:0, 2-16:1) + CDP  (endoplasmic reticulum membrane)
   Genes: COBRAProtein828
   Evidence: PMID 22345606

63. CDP-diacylglycerol synthase (1-18:0, 2-16:1), ER membrane, EC 2.7.7.41
   H+ + phosphatidate (1-18:0, 2-16:1) + CTP ⇌ diphosphate + CDP-diacylglycerol (1-18:0, 2-16:1)  (endoplasmic reticulum membrane)
   Genes: COBRAProtein43
   Evidence: PMID 22345606

64. PS synthase (1-18:0, 2-16:1), ER membrane, EC 2.7.8.8
   CDP-diacylglycerol (1-18:0, 2-16:1) + L-serine → H+ + CMP + phosphatidyl-L-serine (1-18:0, 2-16:1)  (endoplasmic reticulum membrane)
   Genes: COBRAProtein260
   Evidence: PMID 22345606

65. PI synthase (1-18:0, 2-16:1), ER membrane, EC 2.7.8.11
   CDP-diacylglycerol (1-18:0, 2-16:1) + myo-inositol → H+ + CMP + 1-phosphatidyl-1D-myo-inositol (1-18:0, 2-16:1)  (endoplasmic reticulum membrane)
   Genes: COBRAProtein896
   Evidence: PMID 22345606

66. ethanolaminephosphotransferase (1-18:0, 2-16:1), ER membrane, EC 2.7.8.1, 2.7.8.2
   diglyceride (1-18:0, 2-16:1) + CDP-ethanolamine → H+ + CMP + phosphatidylethanolamine (1-18:0, 2-16:1)  (endoplasmic reticulum membrane)
   Genes: COBRAProtein418
   Evidence: PMID 22345606

67. PE methyltransferase (1-18:0, 2-16:1), ER membrane, EC 2.1.1.17, 2.1.1.71
   S-adenosyl-L-methionine + phosphatidylethanolamine (1-18:0, 2-16:1) → H+ + S-adenosyl-L-homocysteine + phosphatidyl-N-methylethanolamine (1-18:0, 2-16:1)  (endoplasmic reticulum membrane)
   Genes: COBRAProtein354 or COBRAProtein499
   Evidence: PMID 22345606

68. phosphatidyl-N-methylethanolamine methyltransferase (1-18:0, 2-16:1), ER membrane, EC 2.1.1.17, 2.1.1.71
   S-adenosyl-L-methionine + phosphatidyl-N-methylethanolamine (1-18:0, 2-16:1) → H+ + S-adenosyl-L-homocysteine + phosphatidyl-N,N-dimethylethanolamine (1-18:0, 2-16:1)  (endoplasmic reticulum membrane)
   Genes: COBRAProtein499
   Evidence: PMID 22345606

69. phosphatidyl-N,N-dimethylethanolamine methyltransferase (1-18:0, 2-16:1), ER membrane, EC 2.1.1.17, 2.1.1.71
   S-adenosyl-L-methionine + phosphatidyl-N,N-dimethylethanolamine (1-18:0, 2-16:1) → H+ + S-adenosyl-L-homocysteine + phosphatidylcholine (1-18:0, 2-16:1)  (endoplasmic reticulum membrane)
   Genes: COBRAProtein499
   Evidence: PMID 22345606

70. PC phospholipase B (1-18:0, 2-16:1), ER membrane, EC 3.1.1.5
   H2O + phosphatidylcholine (1-18:0, 2-16:1) → H+ + palmitoleate + 1-acylglycerophosphocholine (18:0)  (endoplasmic reticulum membrane)
   Genes: COBRAProtein656
   Evidence: PMID 22345606

71. LPC phospholipase B (18:0), ER membrane, EC 3.1.1.5
   H2O + 1-acylglycerophosphocholine (18:0) → H+ + stearate + sn-glycero-3-phosphocholine  (endoplasmic reticulum membrane)
   Genes: COBRAProtein656
   Evidence: PMID 22345606

72. cholinephosphotransferase (1-18:0, 2-16:1), ER membrane, EC 2.7.8.1, 2.7.8.2
   diglyceride (1-18:0, 2-16:1) + CDP-choline → H+ + CMP + phosphatidylcholine (1-18:0, 2-16:1)  (endoplasmic reticulum membrane)
   Genes: COBRAProtein418 or COBRAProtein729
   Evidence: PMID 22345606

73. 1-acyl-sn-glycerol-3-phosphate acyltransferase (1-18:0, 2-18:1), ER membrane, EC 2.3.1.23, 2.3.1.51
   oleoyl-CoA + 1-acyl-sn-glycerol 3-phosphate (18:0) → CoA + phosphatidate (1-18:0, 2-18:1)  (endoplasmic reticulum membrane)
   Genes: COBRAProtein129 or COBRAProtein811
   Evidence: PMID 22345606

74. PA phosphatase (1-18:0, 2-18:1), ER membrane, EC 3.1.3.4
   H2O + phosphatidate (1-18:0, 2-18:1) → phosphate + diglyceride (1-18:0, 2-18:1)  (endoplasmic reticulum membrane)
   Genes: COBRAProtein686
   Evidence: PMID 22345606

75. DAG kinase (1-18:0, 2-18:1), ER membrane, EC 2.7.1.174
   diglyceride (1-18:0, 2-18:1) + CTP → H+ + phosphatidate (1-18:0, 2-18:1) + CDP  (endoplasmic reticulum membrane)
   Genes: COBRAProtein828
   Evidence: PMID 22345606

76. CDP-diacylglycerol synthase (1-18:0, 2-18:1), ER membrane, EC 2.7.7.41
   H+ + phosphatidate (1-18:0, 2-18:1) + CTP ⇌ diphosphate + CDP-diacylglycerol (1-18:0, 2-18:1)  (endoplasmic reticulum membrane)
   Genes: COBRAProtein43
   Evidence: PMID 22345606

77. PS synthase (1-18:0, 2-18:1), ER membrane, EC 2.7.8.8
   CDP-diacylglycerol (1-18:0, 2-18:1) + L-serine → H+ + CMP + phosphatidyl-L-serine (1-18:0, 2-18:1)  (endoplasmic reticulum membrane)
   Genes: COBRAProtein260
   Evidence: PMID 22345606

78. PI synthase (1-18:0, 2-18:1), ER membrane, EC 2.7.8.11
   CDP-diacylglycerol (1-18:0, 2-18:1) + myo-inositol → H+ + CMP + 1-phosphatidyl-1D-myo-inositol (1-18:0, 2-18:1)  (endoplasmic reticulum membrane)
   Genes: COBRAProtein896
   Evidence: PMID 22345606

79. ethanolaminephosphotransferase (1-18:0, 2-18:1), ER membrane, EC 2.7.8.1, 2.7.8.2
   diglyceride (1-18:0, 2-18:1) + CDP-ethanolamine → H+ + CMP + phosphatidylethanolamine (1-18:0, 2-18:1)  (endoplasmic reticulum membrane)
   Genes: COBRAProtein418
   Evidence: PMID 22345606

80. PE methyltransferase (1-18:0, 2-18:1), ER membrane, EC 2.1.1.17, 2.1.1.71
   S-adenosyl-L-methionine + phosphatidylethanolamine (1-18:0, 2-18:1) → H+ + S-adenosyl-L-homocysteine + phosphatidyl-N-methylethanolamine (1-18:0, 2-18:1)  (endoplasmic reticulum membrane)
   Genes: COBRAProtein354 or COBRAProtein499
   Evidence: PMID 22345606

81. phosphatidyl-N-methylethanolamine methyltransferase (1-18:0, 2-18:1), ER membrane, EC 2.1.1.17, 2.1.1.71
   S-adenosyl-L-methionine + phosphatidyl-N-methylethanolamine (1-18:0, 2-18:1) → H+ + S-adenosyl-L-homocysteine + phosphatidyl-N,N-dimethylethanolamine (1-18:0, 2-18:1)  (endoplasmic reticulum membrane)
   Genes: COBRAProtein499
   Evidence: PMID 22345606

82. phosphatidyl-N,N-dimethylethanolamine methyltransferase (1-18:0, 2-18:1), ER membrane, EC 2.1.1.17, 2.1.1.71
   S-adenosyl-L-methionine + phosphatidyl-N,N-dimethylethanolamine (1-18:0, 2-18:1) → H+ + S-adenosyl-L-homocysteine + phosphatidylcholine (1-18:0, 2-18:1)  (endoplasmic reticulum membrane)
   Genes: COBRAProtein499
   Evidence: PMID 22345606

83. PC phospholipase B (1-18:0, 2-18:1), ER membrane, EC 3.1.1.5
   H2O + phosphatidylcholine (1-18:0, 2-18:1) → H+ + oleate + 1-acylglycerophosphocholine (18:0)  (endoplasmic reticulum membrane)
   Genes: COBRAProtein656
   Evidence: PMID 22345606

84. cholinephosphotransferase (1-18:0, 2-18:1), ER membrane, EC 2.7.8.1, 2.7.8.2
   diglyceride (1-18:0, 2-18:1) + CDP-choline → H+ + CMP + phosphatidylcholine (1-18:0, 2-18:1)  (endoplasmic reticulum membrane)
   Genes: COBRAProtein418 or COBRAProtein729
   Evidence: PMID 22345606

85. glycerol-3-phosphate acyltransferase (18:1), ER membrane, EC 2.3.1.15, 2.3.1.42
   oleoyl-CoA + glycerol 3-phosphate → CoA + 1-acyl-sn-glycerol 3-phosphate (18:1)  (endoplasmic reticulum membrane)
   Genes: COBRAProtein565
   Evidence: PMID 22345606

86. 1-acyl-sn-glycerol-3-phosphate acyltransferase (1-18:1, 2-16:1), ER membrane, EC 2.3.1.23, 2.3.1.51
   palmitoleoyl-CoA(4-) + 1-acyl-sn-glycerol 3-phosphate (18:1) → CoA + phosphatidate (1-18:1, 2-16:1)  (endoplasmic reticulum membrane)
   Genes: COBRAProtein811
   Evidence: PMID 22345606

87. PA phosphatase (1-18:1, 2-16:1), ER membrane, EC 3.1.3.4
   H2O + phosphatidate (1-18:1, 2-16:1) → phosphate + diglyceride (1-18:1, 2-16:1)  (endoplasmic reticulum membrane)
   Genes: COBRAProtein686
   Evidence: PMID 22345606

88. DAG kinase (1-18:1, 2-16:1), ER membrane, EC 2.7.1.174
   diglyceride (1-18:1, 2-16:1) + CTP → H+ + phosphatidate (1-18:1, 2-16:1) + CDP  (endoplasmic reticulum membrane)
   Genes: COBRAProtein828
   Evidence: PMID 22345606

89. CDP-diacylglycerol synthase (1-18:1, 2-16:1), ER membrane, EC 2.7.7.41
   H+ + phosphatidate (1-18:1, 2-16:1) + CTP ⇌ diphosphate + CDP-diacylglycerol (1-18:1, 2-16:1)  (endoplasmic reticulum membrane)
   Genes: COBRAProtein43
   Evidence: PMID 22345606

90. PS synthase (1-18:1, 2-16:1), ER membrane, EC 2.7.8.8
   CDP-diacylglycerol (1-18:1, 2-16:1) + L-serine → H+ + CMP + phosphatidyl-L-serine (1-18:1, 2-16:1)  (endoplasmic reticulum membrane)
   Genes: COBRAProtein260
   Evidence: PMID 22345606

91. PI synthase (1-18:1, 2-16:1), ER membrane, EC 2.7.8.11
   CDP-diacylglycerol (1-18:1, 2-16:1) + myo-inositol → H+ + CMP + 1-phosphatidyl-1D-myo-inositol (1-18:1, 2-16:1)  (endoplasmic reticulum membrane)
   Genes: COBRAProtein896
   Evidence: PMID 22345606

92. ethanolaminephosphotransferase (1-18:1, 2-16:1), ER membrane, EC 2.7.8.1, 2.7.8.2
   diglyceride (1-18:1, 2-16:1) + CDP-ethanolamine → H+ + CMP + phosphatidylethanolamine (1-18:1, 2-16:1)  (endoplasmic reticulum membrane)
   Genes: COBRAProtein418
   Evidence: PMID 22345606

93. PE methyltransferase (1-18:1, 2-16:1), ER membrane, EC 2.1.1.17, 2.1.1.71
   S-adenosyl-L-methionine + phosphatidylethanolamine (1-18:1, 2-16:1) → H+ + S-adenosyl-L-homocysteine + phosphatidyl-N-methylethanolamine (1-18:1, 2-16:1)  (endoplasmic reticulum membrane)
   Genes: COBRAProtein354 or COBRAProtein499
   Evidence: PMID 22345606

94. phosphatidyl-N-methylethanolamine methyltransferase (1-18:1, 2-16:1), ER membrane, EC 2.1.1.17, 2.1.1.71
   S-adenosyl-L-methionine + phosphatidyl-N-methylethanolamine (1-18:1, 2-16:1) → H+ + S-adenosyl-L-homocysteine + phosphatidyl-N,N-dimethylethanolamine (1-18:1, 2-16:1)  (endoplasmic reticulum membrane)
   Genes: COBRAProtein499
   Evidence: PMID 22345606

95. phosphatidyl-N,N-dimethylethanolamine methyltransferase (1-18:1, 2-16:1), ER membrane, EC 2.1.1.17, 2.1.1.71
   S-adenosyl-L-methionine + phosphatidyl-N,N-dimethylethanolamine (1-18:1, 2-16:1) → H+ + S-adenosyl-L-homocysteine + phosphatidylcholine (1-18:1, 2-16:1)  (endoplasmic reticulum membrane)
   Genes: COBRAProtein499
   Evidence: PMID 22345606

96. PC phospholipase B (1-18:1, 2-16:1), ER membrane, EC 3.1.1.5
   H2O + phosphatidylcholine (1-18:1, 2-16:1) → H+ + palmitoleate + 1-acylglycerophosphocholine (18:1)  (endoplasmic reticulum membrane)
   Genes: COBRAProtein656
   Evidence: PMID 22345606

97. LPC phospholipase B (18:1), ER membrane, EC 3.1.1.5
   H2O + 1-acylglycerophosphocholine (18:1) → H+ + oleate + sn-glycero-3-phosphocholine  (endoplasmic reticulum membrane)
   Genes: COBRAProtein656
   Evidence: PMID 22345606

98. cholinephosphotransferase (1-18:1, 2-16:1), ER membrane, EC 2.7.8.1, 2.7.8.2
   diglyceride (1-18:1, 2-16:1) + CDP-choline → H+ + CMP + phosphatidylcholine (1-18:1, 2-16:1)  (endoplasmic reticulum membrane)
   Genes: COBRAProtein418 or COBRAProtein729
   Evidence: PMID 22345606

99. 1-acyl-sn-glycerol-3-phosphate acyltransferase (1-18:1, 2-18:1), ER membrane, EC 2.3.1.23, 2.3.1.51
   oleoyl-CoA + 1-acyl-sn-glycerol 3-phosphate (18:1) → CoA + phosphatidate (1-18:1, 2-18:1)  (endoplasmic reticulum membrane)
   Genes: COBRAProtein129 or COBRAProtein811
   Evidence: PMID 22345606

100. PA phosphatase (1-18:1, 2-18:1), ER membrane, EC 3.1.3.4
   H2O + phosphatidate (1-18:1, 2-18:1) → phosphate + diglyceride (1-18:1, 2-18:1)  (endoplasmic reticulum membrane)
   Genes: COBRAProtein686
   Evidence: PMID 22345606

101. DAG kinase (1-18:1, 2-18:1), ER membrane, EC 2.7.1.174
   diglyceride (1-18:1, 2-18:1) + CTP → H+ + phosphatidate (1-18:1, 2-18:1) + CDP  (endoplasmic reticulum membrane)
   Genes: COBRAProtein828
   Evidence: PMID 22345606

102. CDP-diacylglycerol synthase (1-18:1, 2-18:1), ER membrane, EC 2.7.7.41
   H+ + phosphatidate (1-18:1, 2-18:1) + CTP ⇌ diphosphate + CDP-diacylglycerol (1-18:1, 2-18:1)  (endoplasmic reticulum membrane)
   Genes: COBRAProtein43
   Evidence: PMID 22345606

103. PS synthase (1-18:1, 2-18:1), ER membrane, EC 2.7.8.8
   CDP-diacylglycerol (1-18:1, 2-18:1) + L-serine → H+ + CMP + phosphatidyl-L-serine (1-18:1, 2-18:1)  (endoplasmic reticulum membrane)
   Genes: COBRAProtein260
   Evidence: PMID 22345606

104. PI synthase (1-18:1, 2-18:1), ER membrane, EC 2.7.8.11
   CDP-diacylglycerol (1-18:1, 2-18:1) + myo-inositol → H+ + CMP + 1-phosphatidyl-1D-myo-inositol (1-18:1, 2-18:1)  (endoplasmic reticulum membrane)
   Genes: COBRAProtein896
   Evidence: PMID 22345606

105. ethanolaminephosphotransferase (1-18:1, 2-18:1), ER membrane, EC 2.7.8.1, 2.7.8.2
   diglyceride (1-18:1, 2-18:1) + CDP-ethanolamine → H+ + CMP + phosphatidylethanolamine (1-18:1, 2-18:1)  (endoplasmic reticulum membrane)
   Genes: COBRAProtein418
   Evidence: PMID 22345606

106. PE methyltransferase (1-18:1, 2-18:1), ER membrane, EC 2.1.1.17, 2.1.1.71
   S-adenosyl-L-methionine + phosphatidylethanolamine (1-18:1, 2-18:1) → H+ + S-adenosyl-L-homocysteine + phosphatidyl-N-methylethanolamine (1-18:1, 2-18:1)  (endoplasmic reticulum membrane)
   Genes: COBRAProtein354 or COBRAProtein499
   Evidence: PMID 22345606

107. phosphatidyl-N-methylethanolamine methyltransferase (1-18:1, 2-18:1), ER membrane, EC 2.1.1.17, 2.1.1.71
   S-adenosyl-L-methionine + phosphatidyl-N-methylethanolamine (1-18:1, 2-18:1) → H+ + S-adenosyl-L-homocysteine + phosphatidyl-N,N-dimethylethanolamine (1-18:1, 2-18:1)  (endoplasmic reticulum membrane)
   Genes: COBRAProtein499
   Evidence: PMID 22345606

108. phosphatidyl-N,N-dimethylethanolamine methyltransferase (1-18:1, 2-18:1), ER membrane, EC 2.1.1.17, 2.1.1.71
   S-adenosyl-L-methionine + phosphatidyl-N,N-dimethylethanolamine (1-18:1, 2-18:1) → H+ + S-adenosyl-L-homocysteine + phosphatidylcholine (1-18:1, 2-18:1)  (endoplasmic reticulum membrane)
   Genes: COBRAProtein499
   Evidence: PMID 22345606

109. PC phospholipase B (1-18:1, 2-18:1), ER membrane, EC 3.1.1.5
   H2O + phosphatidylcholine (1-18:1, 2-18:1) → H+ + oleate + 1-acylglycerophosphocholine (18:1)  (endoplasmic reticulum membrane)
   Genes: COBRAProtein656
   Evidence: PMID 22345606

110. cholinephosphotransferase (1-18:1, 2-18:1), ER membrane, EC 2.7.8.1, 2.7.8.2
   diglyceride (1-18:1, 2-18:1) + CDP-choline → H+ + CMP + phosphatidylcholine (1-18:1, 2-18:1)  (endoplasmic reticulum membrane)
   Genes: COBRAProtein418 or COBRAProtein729
   Evidence: PMID 22345606

111. dihydroxyacetone phosphate acyltransferase (16:0), ER membrane, EC 2.3.1.15, 2.3.1.42
   palmitoyl-CoA + dihydroxyacetone phosphate → CoA + acylglycerone phosphate (16:0)  (endoplasmic reticulum membrane)
   Genes: COBRAProtein19 or COBRAProtein565
   Evidence: PMID 22345606

112. acyl dhap reductase (16:0), ER membrane, EC 1.1.1.101
   H+ + NADPH + acylglycerone phosphate (16:0) → NADP(+) + 1-acyl-sn-glycerol 3-phosphate (16:0)  (endoplasmic reticulum membrane)
   Genes: COBRAProtein445
   Evidence: PMID 22345606

113. dihydroxyacetone phosphate acyltransferase (16:1), ER membrane, EC 2.3.1.15, 2.3.1.42
   palmitoleoyl-CoA(4-) + dihydroxyacetone phosphate → CoA + acylglycerone phosphate (16:1)  (endoplasmic reticulum membrane)
   Genes: COBRAProtein19 or COBRAProtein565
   Evidence: PMID 22345606

114. acyl dhap reductase (16:1), ER membrane, EC 1.1.1.101
   H+ + NADPH + acylglycerone phosphate (16:1) → NADP(+) + 1-acyl-sn-glycerol 3-phosphate (16:1)  (endoplasmic reticulum membrane)
   Genes: COBRAProtein445
   Evidence: PMID 22345606

115. dihydroxyacetone phosphate acyltransferase (18:0), ER membrane, EC 2.3.1.15, 2.3.1.42
   stearoyl-CoA + dihydroxyacetone phosphate → CoA + acylglycerone phosphate (18:0)  (endoplasmic reticulum membrane)
   Genes: COBRAProtein565
   Evidence: PMID 22345606

116. acyl dhap reductase (18:0), ER membrane, EC 1.1.1.101
   H+ + NADPH + acylglycerone phosphate (18:0) → NADP(+) + 1-acyl-sn-glycerol 3-phosphate (18:0)  (endoplasmic reticulum membrane)
   Genes: COBRAProtein445
   Evidence: PMID 22345606

117. dihydroxyacetone phosphate acyltransferase (18:1), ER membrane, EC 2.3.1.15, 2.3.1.42
   oleoyl-CoA + dihydroxyacetone phosphate → CoA + acylglycerone phosphate (18:1)  (endoplasmic reticulum membrane)
   Genes: COBRAProtein565
   Evidence: PMID 22345606

118. acyl dhap reductase (18:1), ER membrane, EC 1.1.1.101
   H+ + NADPH + acylglycerone phosphate (18:1) → NADP(+) + 1-acyl-sn-glycerol 3-phosphate (18:1)  (endoplasmic reticulum membrane)
   Genes: COBRAProtein445
   Evidence: PMID 22345606

119. glycerol-3-phosphate acyltransferase (16:0), lipid particle, EC 2.3.1.15, 2.3.1.42
   glycerol 3-phosphate + palmitoyl-CoA → CoA + 1-acyl-sn-glycerol 3-phosphate (16:0)  (lipid particle)
   Genes: COBRAProtein565
   Evidence: PMID 22345606

120. 1-acyl-sn-glycerol-3-phosphate acyltransferase (1-16:0, 2-18:1), lipid particle, EC 2.3.1.51, 3.1.1.3
   oleoyl-CoA + 1-acyl-sn-glycerol 3-phosphate (16:0) → CoA + phosphatidate (1-16:0, 2-18:1)  (lipid particle)
   Genes: COBRAProtein129 or COBRAProtein569 or COBRAProtein793
   Evidence: PMID 22345606

121. glycerol-3-phosphate acyltransferase (16:1), lipid particle, EC 2.3.1.15, 2.3.1.42
   glycerol 3-phosphate + palmitoleoyl-CoA(4-) → CoA + 1-acyl-sn-glycerol 3-phosphate (16:1)  (lipid particle)
   Genes: COBRAProtein565
   Evidence: PMID 22345606

122. 1-acyl-sn-glycerol-3-phosphate acyltransferase (1-16:1, 2-18:1), lipid particle, EC 2.3.1.51, 3.1.1.3
   oleoyl-CoA + 1-acyl-sn-glycerol 3-phosphate (16:1) → CoA + phosphatidate (1-16:1, 2-18:1)  (lipid particle)
   Genes: COBRAProtein129 or COBRAProtein569 or COBRAProtein793
   Evidence: PMID 22345606

123. glycerol-3-phosphate acyltransferase (18:0), lipid particle, EC 2.3.1.15, 2.3.1.42
   glycerol 3-phosphate + stearoyl-CoA → CoA + 1-acyl-sn-glycerol 3-phosphate (18:0)  (lipid particle)
   Genes: COBRAProtein565
   Evidence: PMID 22345606

124. 1-acyl-sn-glycerol-3-phosphate acyltransferase (1-18:0, 2-18:1), lipid particle, EC 2.3.1.51, 3.1.1.3
   oleoyl-CoA + 1-acyl-sn-glycerol 3-phosphate (18:0) → CoA + phosphatidate (1-18:0, 2-18:1)  (lipid particle)
   Genes: COBRAProtein129 or COBRAProtein569 or COBRAProtein793
   Evidence: PMID 22345606

125. glycerol-3-phosphate acyltransferase (18:1), lipid particle, EC 2.3.1.15, 2.3.1.42
   glycerol 3-phosphate + oleoyl-CoA → CoA + 1-acyl-sn-glycerol 3-phosphate (18:1)  (lipid particle)
   Genes: COBRAProtein565
   Evidence: PMID 22345606

126. 1-acyl-sn-glycerol-3-phosphate acyltransferase (1-18:1, 2-18:1), lipid particle, EC 2.3.1.51, 3.1.1.3
   oleoyl-CoA + 1-acyl-sn-glycerol 3-phosphate (18:1) → CoA + phosphatidate (1-18:1, 2-18:1)  (lipid particle)
   Genes: COBRAProtein129 or COBRAProtein569 or COBRAProtein793
   Evidence: PMID 22345606